One subsystem of SRR9220338.asm1 (Gibbons-Lab/2021_microbiome_course_data), a genome-scale metabolic model of an organism or community that the file does not name: 3 reactions and 5 genes.
The model file names no subsystems; reactions are grouped by the subsystem or pathway that their identifiers have in BiGG, VMH, KEGG or MetaCyc, so a group may be only a fragment of its pathway.

1. Dihydrofolate reductase (NAD+), EC 1.5.1.3
   7,8-Dihydrofolate + H+ + NADH -> NAD+ + 5,6,7,8-Tetrahydrofolate  (cytosol)
   Genes: k141_230_47 or k141_270_63

2. Glycine cleavage complex, EC 2.1.2.10
   S Aminomethyldihydrolipoylprotein CH6NS2X + 5,6,7,8-Tetrahydrofolate -> Dihydrolipolprotein H2S2X + 5,10-Methylenetetrahydrofolate + Ammonium  (cytosol)
   Genes: k141_122_21 or (k141_122_21 and k141_122_22)

3. FGFT_1
   N1-(5-Phospho-D-ribosyl)glycinamide + H2O + 5,10-Methenyltetrahydrofolate -> N2-Formyl-N1-(5-phospho-D-ribosyl)glycinamide + 2 H+ + 5,6,7,8-Tetrahydrofolate  (cytosol)
   Genes: k141_103_43

Subsystem: One carbon pool by folate